One subsystem of Path2Models BMID000000140240, a genome-scale metabolic model of Mycoplasma mycoides subsp. capri LC str. 95010: 2 reactions and 1 gene.
The model assigns no subsystems; reactions are grouped by the KEGG pathway of their KEGG reaction, so a group may be only a fragment of its pathway. Arrows are two-way because the pipeline did not curate directions.

1. 5,10-Methylenetetrahydrofolate:glycine hydroxymethyltransferase, EC 2.1.2.1
   (6R)-5,10-methylenetetrahydrofolate + H2O + glycine <-> L-serine + (6S)-5,6,7,8-tetrahydrofolate  (intracellular)
   Genes: MLC_8060

2. L-Serine:glyoxylate aminotransferase, EC 2.6.1.45
   L-serine + glyoxylate <-> glycine + 3-hydroxypyruvate  (intracellular)
   Genes: MLC_8060

Subsystem: Glyoxylate and dicarboxylate metabolism